Organism: Mus musculus
Category: Metabolic

Description:
A triglyceride (TG, triacylglycerol, TAG, or triacylglyceride) is an ester derived from glycerol and three fatty acids. Triglycerides are the main constituents of body fat in humans and other animals, as well as vegetable fat. They are also present in the blood to enable the bidirectional transference of adipose fat and blood glucose from the liver, and are a major component of human skin oils (Wikipedia). De novo biosynthesis of triglycerides is also known as the phosphatidic acid pathway, and it is mainly associated with the liver and adipose tissue. All membrane-localized enzymes are coloured dark green in the image. First, dihydroxyacetone phosphate (or glycerone phosphate) from glycolysis is used by the cytosolic enzyme glycerol-3-phosphate dehydrogenase [NAD(+)] to synthesize sn-glycerol 3-phosphate. Second, the mitochondrial outer membrane enzyme glycerol-3-phosphate acyltransferase esterifies an acyl-group to the sn-1 position of sn-glycerol 3-phosphate to form 1-acyl-sn-glycerol 3-phosphate (lysophosphatidic acid or LPA). The next three steps are localized to the endoplasmic reticulum membrane. The enzyme 1-acyl-sn-glycerol-3-phosphate acyltransferase converts LPA into phosphatidic acid (1,2-diacyl-sn-glycerol 3-phosphate) by esterifying an acyl-group to the sn-2 position of the glycerol backbone. Next, magnesium-dependent phosphatidate phosphatase catalyzes the conversion of phosphatidic acid into diacylglycerol. Last, the enzyme diacylglycerol O-acyltransferase synthesizes triacylglycerol from diacylglycerol and a fatty acyl-CoA.

Proteins:
Diacylglycerol O-acyltransferase 1 (Dgat1, Q9Z2A7); Glycerol-3-phosphate acyltransferase 1, mitochondrial (Gpam, Q61586); Phosphatidate phosphatase LPIN1 (Lpin1, Q91ZP3); 1-acyl-sn-glycerol-3-phosphate acyltransferase beta (Agpat2, Q8K3K7); Glycerol-3-phosphate dehydrogenase [NAD(+)], cytoplasmic (Gpd1, P13707)

Metabolites:
Clupanodonoyl-CoA; Coenzyme A; DG(18:2(9Z,12Z)/20:3(8Z,11Z,14Z)/0:0); Dihomo-gamma-Linolenoyl-CoA; Dihydroxyacetone phosphate; Glycerol 3-phosphate; Hydrogen Ion; LPA(18:2(9Z,12Z)/0:0); Linoleoyl-CoA; NAD; NADH; PA(18:2(9Z,12Z)/20:3(8Z,11Z,14Z)); Phosphate; TG(18:2(9Z,12Z)/20:3(8Z,11Z,14Z)/22:5(7Z,10Z,13Z,16Z,19Z)); Water

Reactions and transport:
1. NADH + Dihydroxyacetone phosphate + Hydrogen Ion => NAD + Glycerol 3-phosphate; catalysed by Glycerol-3-phosphate dehydrogenase [NAD(+)], cytoplasmic (Gpd1)
2. Linoleoyl-CoA + Glycerol 3-phosphate => Coenzyme A + LPA(18:2(9Z,12Z)/0:0); catalysed by Glycerol-3-phosphate acyltransferase 1, mitochondrial (Gpam)
3. Transport: LPA(18:2(9Z,12Z)/0:0) [Mitochondrial Outer Membrane] => LPA(18:2(9Z,12Z)/0:0) [Endoplasmic Reticulum Membrane]
4. LPA(18:2(9Z,12Z)/0:0) + Dihomo-gamma-Linolenoyl-CoA => Coenzyme A + PA(18:2(9Z,12Z)/20:3(8Z,11Z,14Z)); catalysed by 1-acyl-sn-glycerol-3-phosphate acyltransferase beta (Agpat2)
5. Water + PA(18:2(9Z,12Z)/20:3(8Z,11Z,14Z)) => DG(18:2(9Z,12Z)/20:3(8Z,11Z,14Z)/0:0) + Phosphate; catalysed by Phosphatidate phosphatase LPIN1 (Lpin1)
6. Clupanodonoyl-CoA + DG(18:2(9Z,12Z)/20:3(8Z,11Z,14Z)/0:0) => Coenzyme A + TG(18:2(9Z,12Z)/20:3(8Z,11Z,14Z)/22:5(7Z,10Z,13Z,16Z,19Z)); catalysed by Diacylglycerol O-acyltransferase 1 (Dgat1)

Linked pathways:
Glycolysis via Dihydroxyacetone phosphate

Pathway: De Novo Triacylglycerol Biosynthesis TG(18:2(9Z,12Z)/20:3(8Z,11Z,14Z)/22:5(7Z,10Z,13Z,16Z,19Z)) (SMP0066775, PW067785)